Pathway: Biosynthesis of secondary metabolites - Aetokthonos hydrillicola Thurmond2011 Thurmond2011
KEGG pathway ahyd01110
Organism: Aetokthonos hydrillicola Thurmond2011 Thurmond2011 (Prokaryotes > Bacteria > Cyanobacteriota > Nostocales)
Projected from a reference pathway through KEGG orthologs, so not all of it need apply to this organism.
Only part of this genome's gene assignments is listed here.
Class: Pathway map

Aetokthonotoxin biosynthesis, tryptophan => aetokthonotoxin (module M01073, complete in this genome):
Step 1: L-Tryptophan => 5-Bromo-L-tryptophan. L-Tryptophan + NADPH + Bromide + Oxygen + H+ <=> 5-Bromo-L-tryptophan + NADP+ + 2 H2O (R13631, EC 1.14.19.82). Catalysed by tryptophan 5-brominase (NADPH): G7B40_000615.
Step 2: 5-Bromo-L-tryptophan => 5,7-Dibromo-L-tryptophan. 5-Bromo-L-tryptophan + NADPH + Bromide + Oxygen + H+ <=> 5,7-Dibromo-L-tryptophan + NADP+ + 2 H2O (R13744). Catalysed by tryptophan 5-brominase (NADPH): G7B40_000615.
Step 3: 5,7-Dibromo-L-tryptophan => 5,7-Dibromoindole-3-carbonitrile. 5,7-Dibromo-L-tryptophan + Oxygen <=> 5,7-Dibromoindole-3-carbonitrile + Glycolate + H2O (R13747). Catalysed by 5,7-dibromoindole-3-carbonitrile synthase: G7B40_000605.
Step 4: From the product of step 1: 5-Bromo-L-tryptophan => 5-Bromoindole. 5-Bromo-L-tryptophan + H2O <=> 5-Bromoindole + Pyruvate + Ammonia (R13745, EC 4.1.99.-). Catalysed by 5-bromo-tryptophanase: G7B40_000610.
Step 5: 5-Bromoindole => 2,3,5-Tribromoindole. 5-Bromoindole + 2 Bromide + 2 FADH2 + 2 Oxygen + 2 H+ <=> 2,3,5-Tribromoindole + 2 FAD + 4 H2O (R13746, EC 1.14.19.-). Catalysed by 5-bromoindole 2,3-dibrominase: G7B40_000590.
Step 6: 5,7-Dibromoindole-3-carbonitrile + 2,3,5-Tribromoindole <=> Aetokthonotoxin (R13748). Catalysed by aetokthonotoxin synthase: G7B40_000595.

Further reactions:
- L-Glutamate <=> L-Glutamyl-tRNA(Glu). tRNA(Glu) + L-Glutamate + ATP <=> L-Glutamyl-tRNA(Glu) + Diphosphate + AMP (R05578, EC 6.1.1.17). Catalysed by glutamyl-tRNA synthetase: gltX (G7B40_027920).
- Glycine <=> Ammonia. Glycine + Tetrahydrofolate + NAD+ <=> 5,10-Methylenetetrahydrofolate + Ammonia + CO2 + NADH + H+ (R01221, EC 1.4.1.27). Catalysed by glycine cleavage system T protein (aminomethyltransferase): gcvT (G7B40_030065).
- GTP <=> 2,5-Diamino-6-(5-phospho-D-ribosylamino)pyrimidin-4(3H)-one. GTP + 4 H2O <=> Formate + 2,5-Diamino-6-(5-phospho-D-ribosylamino)pyrimidin-4(3H)-one + 2 Orthophosphate (R00425, EC 3.5.4.25). Catalysed by 3,4-dihydroxy 2-butanone 4-phosphate synthase / GTP cyclohydrolase II: ribBA (G7B40_018140).
- D-Ribulose 5-phosphate <=> L-3,4-Dihydroxybutan-2-one 4-phosphate. D-Ribulose 5-phosphate <=> L-3,4-Dihydroxybutan-2-one 4-phosphate + Formate (R07281, EC 4.1.99.12). Catalysed by 3,4-dihydroxy 2-butanone 4-phosphate synthase / GTP cyclohydrolase II: ribBA.
- L-Methionine <=> S-Adenosyl-L-methionine. Orthophosphate + Diphosphate + S-Adenosyl-L-methionine <=> ATP + L-Methionine + H2O (R00177, EC 2.5.1.6). Catalysed by S-adenosylmethionine synthetase: metK (G7B40_015560).
- (2S,4S)-4-Hydroxy-2,3,4,5-tetrahydrodipicolinate <=> 2,3,4,5-Tetrahydrodipicolinate. 2,3,4,5-Tetrahydrodipicolinate + NAD+ + H2O <=> (2S,4S)-4-Hydroxy-2,3,4,5-tetrahydrodipicolinate + NADH + H+ (R04198, EC 1.17.1.8). Catalysed by 4-hydroxy-tetrahydrodipicolinate reductase: dapB (G7B40_017560).
- (2S,4S)-4-Hydroxy-2,3,4,5-tetrahydrodipicolinate <=> 2,3,4,5-Tetrahydrodipicolinate. 2,3,4,5-Tetrahydrodipicolinate + NADP+ + H2O <=> (2S,4S)-4-Hydroxy-2,3,4,5-tetrahydrodipicolinate + NADPH + H+ (R04199, EC 1.17.1.8). Catalysed by 4-hydroxy-tetrahydrodipicolinate reductase: dapB.
- LL-2,6-Diaminoheptanedioate <=> meso-2,6-Diaminoheptanedioate (R02735, EC 5.1.1.7). Catalysed by diaminopimelate epimerase: dapF (G7B40_002845).
- Acetate <=> Acetyl-CoA. ATP + Acetate + CoA <=> AMP + Diphosphate + Acetyl-CoA (R00235, EC 6.2.1.1). Catalysed by acetyl-CoA synthetase: acs (G7B40_019925).
- L-Proline <=> (S)-1-Pyrroline-5-carboxylate. L-Proline + Quinone <=> (S)-1-Pyrroline-5-carboxylate + Hydroquinone (R01253, EC 1.5.5.2). Catalysed by RHH-type transcriptional regulator, proline utilization regulon repressor / proline dehydrogenase / delta 1-pyrroline-5-carboxylate dehydrogenase: pruA (G7B40_013545).
- N-Acetyl-L-glutamate 5-semialdehyde <=> N-Acetyl-L-glutamate 5-phosphate. N-Acetyl-L-glutamate 5-semialdehyde + Orthophosphate + NADP+ <=> N-Acetyl-L-glutamate 5-phosphate + NADPH + H+ (R03443, EC 1.2.1.38). Catalysed by N-acetyl-gamma-glutamyl-phosphate reductase: argC (G7B40_018145).
- Starch <=> D-Glucose 1-phosphate. Starch + Orthophosphate <=> Amylose + D-Glucose 1-phosphate (R02111, EC 2.4.1.1). Catalysed by 4-alpha-glucanotransferase: malQ (G7B40_002800), malQ (G7B40_008175).
- 5'-Phosphoribosyl-N-formylglycinamide <=> 2-(Formamido)-N1-(5'-phosphoribosyl)acetamidine. ATP + 5'-Phosphoribosyl-N-formylglycinamide + L-Glutamine + H2O <=> ADP + Orthophosphate + 2-(Formamido)-N1-(5'-phosphoribosyl)acetamidine + L-Glutamate (R04463, EC 6.3.5.3). Catalysed by phosphoribosylformylglycinamidine synthase subunit PurL: purL (G7B40_014665).
- 2-(Formamido)-N1-(5'-phosphoribosyl)acetamidine <=> Aminoimidazole ribotide. ATP + 2-(Formamido)-N1-(5'-phosphoribosyl)acetamidine <=> ADP + Orthophosphate + Aminoimidazole ribotide (R04208, EC 6.3.3.1). Catalysed by phosphoribosylformylglycinamidine cyclo-ligase: purM (G7B40_008825).

Modules complete in this genome:
- Aetokthonotoxin biosynthesis, tryptophan => aetokthonotoxin (M01073)
